Path2Models BMID000000140830: Tetracycline biosynthesis
Organism: Ferroglobus placidus (strain DSM 10642 / AEDII12DO)
1 reaction and 1 gene.
The model assigns no subsystems; reactions are grouped by the KEGG pathway of their KEGG reaction, so a group may be only a fragment of its pathway. Arrows are two-way because the pipeline did not curate directions.

1. Acetyl-CoA:carbon-dioxide ligase (ADP-forming) (MNXR358_i), EC 6.4.1.2
   H(+) + malonyl-CoA(5-) + ADP + phosphate ⇌ acetyl-CoA(4-) + ATP + bicarbonate  (intracellular)
   Genes: FERP_RS14160 [Ferp_1835]
   KEGG R00742